One subsystem of NP_bin_35_pep (JianfengLiu1/Biohydrogen_GEMs_iMeta), a genome-scale metabolic model of an organism or community that the file does not name: 5 reactions and 4 genes.
The model file names no subsystems; reactions are grouped by the subsystem or pathway that their identifiers have in BiGG, VMH, KEGG or MetaCyc, so a group may be only a fragment of its pathway.

- Acetate + ATP -> Acetyl adenylate + Diphosphate in the cytosol. Acetate CoA ligase AMP-forming, encoded by NP_bin_35_GM000416.
- Acetyl adenylate + Coenzyme A <-> Acetyl-CoA + AMP in the cytosol. Acetyl adenylate CoA ligase AMP-forming, encoded by NP_bin_35_GM000416.
- N-Acetyl-D-mannosamine + ATP -> N-Acetyl-D-mannosamine 6-phosphate + ADP + H+ in the cytosol. N-acetyl-D-mannosamine kinase, encoded by NP_bin_35_GM001571.
- Alpha D-glucose <-> D-Glucose in the cytosol. Aldose 1-epimerase (EC 5.1.3.3), encoded by NP_bin_35_GM000332. MetaNetX MNXR137960.
- ATP + D-Ribose -> ADP + Alpha-D-Ribose 5-phosphate + H+ in the cytosol. Ribokinase reversible, encoded by NP_bin_35_GM001202.

Genes: NP_bin_35_GM000416, NP_bin_35_GM001571, NP_bin_35_GM000332, NP_bin_35_GM001202

Subsystem: Carbohydrate Metabolism